Mevalonate Branch of Isoprenoid Biosynthesis in Idiomarina loihiensis L2TR
Subsystem of Idiomarina loihiensis L2TR SEED model (ModelSEED/ProjectNotebooks), a genome-scale metabolic model of Idiomarina loihiensis L2TR. It holds 9 reactions and 7 genes.

1. 1-Deoxy-D-xylulose-5-phosphate pyruvate-lyase (carboxylating), EC 2.2.1.7
   Pyruvate + H+ + Glyceraldehyde3-phosphate → CO2 + 1-deoxy-D-xylulose5-phosphate  (cytosol)
   Genes: peg.2125

2. 1-Deoxy-D-xylulose-5-phosphate isomeroreductase, EC 1.1.1.267
   NADP + 2-C-methyl-D-erythritol4-phosphate ⇌ NADPH + H+ + 1-deoxy-D-xylulose5-phosphate  (cytosol)
   Genes: peg.845

3. isopentenyl-diphosphate:NAD(P)+ oxidoreductase, EC 1.17.1.2
   NADPH + H+ + 1-Hydroxy-2-methyl-2-butenyl 4-diphosphate → H2O + NADP + Isopentenyldiphosphate  (cytosol)
   Genes: peg.1164

4. di-trans,poly-cis-Decaprenyl-diphosphate:isopentenyl-diphosphate, EC 2.5.1.31
   7 Isopentenyldiphosphate + trans,trans,cis-Geranylgeranyl diphosphate → 7 PPi + Bactoprenyl diphosphate  (cytosol)
   Genes: peg.847

5. Farnesyl diphosphate:Isopentenyl diphosphate farnesyl transferase, EC 2.5.1.-
   Isopentenyldiphosphate + Farnesyldiphosphate → PPi + trans,trans,cis-Geranylgeranyl diphosphate  (cytosol)
   Genes: peg.847

6. dimethyallyl diphosphate:NADP+ oxidoreductase, EC 1.17.1.2
   NADPH + H+ + 1-Hydroxy-2-methyl-2-butenyl 4-diphosphate → H2O + NADP + DMAPP  (cytosol)
   Genes: peg.1164

7. CTP: 2-C-Methyl-D-erythritol 4-phosphate cytidylyltransferase, EC 2.7.7.60
   CTP + 2-C-methyl-D-erythritol4-phosphate ⇌ PPi + 4--cytidine5-diphospho-2-C-methyl-D-erythritol  (cytosol)
   Genes: peg.912

8. ATP: 4-(Cytidine 5'-diphospho)-2-C-methyl-D-erythritol, EC 2.7.1.148
   ATP + 4--cytidine5-diphospho-2-C-methyl-D-erythritol ⇌ ADP + 2-phospho-4--cytidine5-diphospho-2-C-methyl-D-erythritol  (cytosol)
   Genes: peg.860

9. 2-Phospho-4-(cytidine 5'-diphospho)-2-C-methyl-D-erythritol, EC 4.6.1.12
   2-phospho-4--cytidine5-diphospho-2-C-methyl-D-erythritol ⇌ CMP + 2-C-methyl-D-erythritol2-4-cyclodiphosphate  (cytosol)
   Genes: peg.911